Pathway: Mycolic acid biosynthesis - Bacillus amyloliquefaciens LL3
KEGG pathway bql00074
Organism: Bacillus amyloliquefaciens LL3 (Prokaryotes > Bacteria > Bacilli > Bacillus)
Projected from a reference pathway through KEGG orthologs, so not all of it need apply to this organism.
Class: Metabolism > Lipid metabolism

Reactions:
- Malonyl-CoA + Acyl-carrier protein => Malonyl-[acyl-carrier protein]. Malonyl-CoA + Acyl-carrier protein <=> CoA + Malonyl-[acyl-carrier protein] (R01626, EC 2.3.1.39). Catalysed by [acyl-carrier-protein] S-malonyltransferase: fabD (LL3_01750), ituD (LL3_02003).
- Apo-[acyl-carrier protein] => Acyl-carrier protein. CoA + Apo-[acyl-carrier protein] <=> Adenosine 3',5'-bisphosphate + Acyl-carrier protein (R01625, EC 2.7.8.7). Catalysed by holo-[acyl-carrier protein] synthase: acpS (LL3_00462).

Other genes on the map:
- acpA (LL3_01752): Acyl carrier protein [K02078]
